SRR9222132.asm1 (Gibbons-Lab/2021_microbiome_course_data): NAD Metabolism
Organism: an organism or community that the file does not name
5 reactions and 4 genes.
The model file names no subsystems; reactions are grouped by the subsystem or pathway that their identifiers have in BiGG, VMH, KEGG or MetaCyc, so a group may be only a fragment of its pathway.

1. Nicotinate-mononucleotide adenylyltransferase, EC 6.3.5.1
   ATP + Deamino-NAD+ + L-Glutamine + H2O → AMP + L-Glutamate + H+ + Nicotinamide adenine dinucleotide + Diphosphate  (cytosol)
   Genes: k141_72_120
   Rhea 24384, 24385; KEGG R00257; MetaNetX MNXR97678

2. Nicotinamide ribonucleotide phosphohydrolase, EC 3.1.3.-, 3.1.3.5
   H2O + NMN → Phosphate + N Ribosylnicotinamide  (cytosol)
   Genes: k141_35_84
   Rhea 30815, 30816; KEGG R02323; MetaNetX MNXR101970

3. Purine nucleoside phosphorylase, EC 2.4.2.1
   Phosphate + N Ribosylnicotinamide ⇌ H+ + Nicotinamide + Alpha-D-Ribose 1-phosphate  (cytosol)
   Genes: k141_35_164 or k141_35_169
   KEGG R02294; MetaNetX MNXR103048

4. Nucleotide phosphatase, EC 2.4.2.1
   H+ + Nicotinate + Alpha-D-Ribose 1-phosphate → Nicotinate D-ribonucleoside + Phosphate  (cytosol)
   Genes: k141_35_169
   KEGG R02295; MetaNetX MNXR102011

5. 5'-nucleotidase, EC 3.1.3.-, 3.1.3.5
   H2O + Nicotinate D-ribonucleotide → Nicotinate D-ribonucleoside + Phosphate  (cytosol)
   Genes: k141_35_84
   Rhea 30935, 30936; KEGG R03346; MetaNetX MNXR102027

Genes: k141_72_120, k141_35_84, k141_35_169, k141_35_164